Pathway: Biosynthesis of amino acids - Neodiprion pinetum (white pine sawfly)
KEGG pathway npt01230
Organism: Neodiprion pinetum (white pine sawfly) (Eukaryotes > Animals > Insects > Hymenoptera)
The steps and any description are KEGG's general ones. This genome's genes are matched to them by orthology.
Class: Pathway map

[Glycolysis, core module involving three-carbon compounds (module M00002, complete in this genome)]
1) Glycerone phosphate <=> D-Glyceraldehyde 3-phosphate. D-Glyceraldehyde 3-phosphate <=> Glycerone phosphate (R01015, EC 5.3.1.1). Catalysed by triosephosphate isomerase (TIM): Tpi (124218162).
2) D-Glyceraldehyde 3-phosphate <=> 3-Phospho-D-glyceroyl phosphate. D-Glyceraldehyde 3-phosphate + Orthophosphate + NAD+ <=> 3-Phospho-D-glyceroyl phosphate + NADH + H+ (R01061, EC 1.2.1.12). Catalysed by glyceraldehyde 3-phosphate dehydrogenase (phosphorylating): 124210752, 124224872.
3) 3-Phospho-D-glyceroyl phosphate <=> 3-Phospho-D-glycerate. ATP + 3-Phospho-D-glycerate <=> ADP + 3-Phospho-D-glyceroyl phosphate (R01512, EC 2.7.2.3). Catalysed by phosphoglycerate kinase: Pgk (124215925).
4) 3-Phospho-D-glycerate <=> 2-Phospho-D-glycerate. 2-Phospho-D-glycerate <=> 3-Phospho-D-glycerate (R01518, EC 5.4.2.11). Catalysed by 2,3-bisphosphoglycerate-dependent phosphoglycerate mutase: Pglym78 (124220865).
5) 2-Phospho-D-glycerate <=> Phosphoenolpyruvate. 2-Phospho-D-glycerate <=> Phosphoenolpyruvate + H2O (R00658, EC 4.2.1.11). Catalysed by enolase 1/2/3: 124211264, Eno (124212698).
6) Phosphoenolpyruvate => Pyruvate. ATP + Pyruvate <=> ADP + Phosphoenolpyruvate (R00200, EC 2.7.1.40). Catalysed by pyruvate kinase: 124218023, 124223301.

[Pentose phosphate pathway, non-oxidative phase, fructose-6P => ribose-5P (module M00007, complete in this genome)]
1) D-Fructose 6-phosphate + D-Glyceraldehyde 3-phosphate <=> D-Erythrose 4-phosphate + D-Xylulose 5-phosphate (R01067, EC 2.2.1.1). Catalysed by transketolase: 124219613.
2) D-Erythrose 4-phosphate + D-Fructose 6-phosphate <=> Sedoheptulose 7-phosphate + D-Glyceraldehyde 3-phosphate. Sedoheptulose 7-phosphate + D-Glyceraldehyde 3-phosphate <=> D-Erythrose 4-phosphate + D-Fructose 6-phosphate (R08575, EC 2.2.1.2). Catalysed by transaldolase: Taldo (124221059).
3) Sedoheptulose 7-phosphate + D-Glyceraldehyde 3-phosphate <=> D-Ribose 5-phosphate + D-Xylulose 5-phosphate (R01641, EC 2.2.1.1). Catalysed by transketolase: 124219613.
4) D-Xylulose 5-phosphate <=> D-Ribulose 5-phosphate. D-Ribulose 5-phosphate <=> D-Xylulose 5-phosphate (R01529, EC 5.1.3.1). Catalysed by ribulose-phosphate 3-epimerase: Rpe (124214275).
5) D-Ribulose 5-phosphate <=> D-Ribose 5-phosphate. D-Ribose 5-phosphate <=> D-Ribulose 5-phosphate (R01056, EC 5.3.1.6). Catalysed by ribose 5-phosphate isomerase A: Rpi (124214168).

[Citrate cycle, first carbon oxidation, oxaloacetate => 2-oxoglutarate (module M00010, complete in this genome)]
1) Oxaloacetate + Acetyl-CoA => Citrate. Citrate + CoA <=> Acetyl-CoA + H2O + Oxaloacetate (R00351, EC 2.3.3.1). Catalysed by citrate synthase: kdn (124218226).
2) Citrate => Isocitrate. Citrate <=> cis-Aconitate + H2O (R01325, EC 4.2.1.3). Catalysed by aconitate hydratase: 124212806, 124221206. Then: Isocitrate <=> cis-Aconitate + H2O (R01900, EC 4.2.1.3). Catalysed by aconitate hydratase: 124212806, 124221206. Alternatively: Citrate <=> Isocitrate (R01324, EC 4.2.1.3). Catalysed by aconitate hydratase: 124212806, 124221206.
3) Isocitrate => 2-Oxoglutarate. Isocitrate + NADP+ <=> Oxalosuccinate + NADPH + H+ (R01899, EC 1.1.1.42). Catalysed by isocitrate dehydrogenase: Idh (124219454). Then: Oxalosuccinate <=> 2-Oxoglutarate + CO2 (R00268, EC 1.1.1.42). Catalysed by isocitrate dehydrogenase: Idh. Alternatively: Isocitrate + NADP+ <=> 2-Oxoglutarate + CO2 + NADPH + H+ (R00267, EC 1.1.1.42). Catalysed by isocitrate dehydrogenase: Idh. Alternatively: Isocitrate + NAD+ <=> 2-Oxoglutarate + CO2 + NADH + H+ (R00709, EC 1.1.1.41). Catalysed by isocitrate dehydrogenase (NAD+): Idh3g (124211699), Idh3b (124218277), Idh3a (124221878).

[Serine biosynthesis, glycerate-3P => serine (module M00020, complete in this genome)]
1) 3-Phospho-D-glycerate <=> 3-Phosphonooxypyruvate. 3-Phospho-D-glycerate + NAD+ <=> 3-Phosphonooxypyruvate + NADH + H+ (R01513, EC 1.1.1.95). Catalysed by D-3-phosphoglycerate dehydrogenase / 2-oxoglutarate reductase: 124217750.
2) 3-Phosphonooxypyruvate <=> O-Phospho-L-serine. O-Phospho-L-serine + 2-Oxoglutarate <=> 3-Phosphonooxypyruvate + L-Glutamate (R04173, EC 2.6.1.52). Catalysed by phosphoserine aminotransferase: 124223313.
3) O-Phospho-L-serine => L-Serine. O-Phospho-L-serine + H2O <=> L-Serine + Orthophosphate (R00582, EC 3.1.3.3). Catalysed by phosphoserine phosphatase: aay (124219894).

[Proline biosynthesis, glutamate => proline (module M00015, complete in this genome)]
1) L-Glutamate => L-Glutamyl 5-phosphate. ATP + L-Glutamate <=> ADP + L-Glutamyl 5-phosphate (R00239, EC 2.7.2.11). Catalysed by delta-1-pyrroline-5-carboxylate synthetase: P5CS (124221161).
2) L-Glutamyl 5-phosphate => L-Glutamate 5-semialdehyde. L-Glutamate 5-semialdehyde + Orthophosphate + NADP+ <=> L-Glutamyl 5-phosphate + NADPH + H+ (R03313, EC 1.2.1.41). Catalysed by delta-1-pyrroline-5-carboxylate synthetase: P5CS.
3) L-Glutamate 5-semialdehyde => (S)-1-Pyrroline-5-carboxylate. L-Glutamate 5-semialdehyde <=> (S)-1-Pyrroline-5-carboxylate + H2O (R03314). Non-enzymatic.
4) (S)-1-Pyrroline-5-carboxylate => L-Proline. L-Proline + NADP+ <=> (S)-1-Pyrroline-5-carboxylate + NADPH + H+ (R01251, EC 1.5.1.2). Catalysed by pyrroline-5-carboxylate reductase: 124219384, 124222324.

[Cysteine biosynthesis, homocysteine + serine => cysteine (module M00338, complete in this genome)]
1) L-Serine + L-Homocysteine => L-Cystathionine. L-Serine + L-Homocysteine <=> L-Cystathionine + H2O (R01290, EC 4.2.1.22). Catalysed by cystathionine beta-synthase: Cbs (124211609).
2) L-Cystathionine => L-Cysteine. L-Cystathionine + H2O <=> L-Cysteine + Ammonia + 2-Oxobutanoate (R01001, EC 4.4.1.1). Catalysed by cystathionine gamma-lyase: Cth (124217050).

[Further reactions]
* 3-Methyl-2-oxobutanoic acid <=> L-Valine. L-Valine + 2-Oxoglutarate <=> 3-Methyl-2-oxobutanoic acid + L-Glutamate (R01214, EC 2.6.1.42). Catalysed by branched-chain amino acid aminotransferase: Bcat (124221789).
* (S)-3-Methyl-2-oxopentanoic acid <=> L-Isoleucine. L-Isoleucine + 2-Oxoglutarate <=> (S)-3-Methyl-2-oxopentanoic acid + L-Glutamate (R02199, EC 2.6.1.42). Catalysed by branched-chain amino acid aminotransferase: Bcat.
* L-Threonine => 2-Oxobutanoate. L-Threonine <=> 2-Oxobutanoate + Ammonia (R00996, EC 4.3.1.19). Catalysed by threonine dehydratase: 124214077, 124214651, 124214676, 124214677, 124214678, 124214680, 124214684, 124214978, 124216672.
* L-Methionine => S-Adenosyl-L-methionine. Orthophosphate + Diphosphate + S-Adenosyl-L-methionine <=> ATP + L-Methionine + H2O (R00177, EC 2.5.1.6). Catalysed by S-adenosylmethionine synthetase: Sam-S (124214656).
* N-Acetylornithine => L-Ornithine. N-Acetylornithine + H2O <=> Acetate + L-Ornithine (R00669, EC 3.5.1.14). Catalysed by aminoacylase: 124217669.
* L-Arginine => L-Ornithine + Urea. L-Arginine + H2O <=> L-Ornithine + Urea (R00551, EC 3.5.3.1). Catalysed by arginase: arg (124222131).
* D-Fructose 6-phosphate <=> D-Fructose 1,6-bisphosphate. ATP + D-Fructose 6-phosphate <=> ADP + D-Fructose 1,6-bisphosphate (R00756, EC 2.7.1.11). Catalysed by 6-phosphofructokinase 1: Pfk (124212861).
* D-Fructose 1,6-bisphosphate <=> D-Glyceraldehyde 3-phosphate. D-Fructose 1,6-bisphosphate <=> Glycerone phosphate + D-Glyceraldehyde 3-phosphate (R01068, EC 4.1.2.13). Catalysed by fructose-bisphosphate aldolase, class I: 124214639, 124214640.
* Phenylpyruvate => L-Phenylalanine. L-Phenylalanine + 2-Oxoglutarate <=> Phenylpyruvate + L-Glutamate (R00694, EC 2.6.1.1). Catalysed by aspartate aminotransferase, cytoplasmic: Got1 (124217121); aspartate aminotransferase, mitochondrial: Got2 (124211638), 124218568, 124219370.
* 3-(4-Hydroxyphenyl)pyruvate => L-Tyrosine. L-Tyrosine + 2-Oxoglutarate <=> 3-(4-Hydroxyphenyl)pyruvate + L-Glutamate (R00734, EC 2.6.1.1). Catalysed by aspartate aminotransferase, cytoplasmic: Got1; aspartate aminotransferase, mitochondrial: Got2, 124218568, 124219370.
* D-Ribose 5-phosphate => 5-Phospho-alpha-D-ribose 1-diphosphate. ATP + D-Ribose 5-phosphate <=> AMP + 5-Phospho-alpha-D-ribose 1-diphosphate (R01049, EC 2.7.6.1). Catalysed by ribose-phosphate pyrophosphokinase: Prps (124212688).
* Pyruvate => Oxaloacetate. ATP + Pyruvate + HCO3- <=> ADP + Orthophosphate + Oxaloacetate (R00344, EC 6.4.1.1). Catalysed by pyruvate carboxylase: PCB (124220828).
* L-Aspartate <=> Oxaloacetate. L-Aspartate + 2-Oxoglutarate <=> Oxaloacetate + L-Glutamate (R00355, EC 2.6.1.1). Catalysed by aspartate aminotransferase, cytoplasmic: Got1; aspartate aminotransferase, mitochondrial: Got2, 124218568, 124219370.
* L-Aspartate => L-Asparagine. ATP + L-Aspartate + L-Glutamine + H2O <=> AMP + Diphosphate + L-Asparagine + L-Glutamate (R00578, EC 6.3.5.4). Catalysed by asparagine synthase (glutamine-hydrolysing): AsnS (124216318).
* L-Glutamate => L-Glutamine. ATP + L-Glutamate + Ammonia <=> ADP + Orthophosphate + L-Glutamine (R00253, EC 6.3.1.2). Catalysed by glutamine synthetase: Gs2 (124223872).
* L-Threonine <=> Glycine. L-Threonine <=> Glycine + Acetaldehyde (R00751, EC 4.1.2.48). Catalysed by threonine aldolase: 124212126.
* Glycine <=> L-Serine. 5,10-Methylenetetrahydrofolate + Glycine + H2O <=> Tetrahydrofolate + L-Serine (R00945, EC 2.1.2.1). Catalysed by glycine hydroxymethyltransferase: Shmt (124213151).
* L-Serine => Pyruvate. L-Serine <=> Pyruvate + Ammonia (R00220, EC 4.3.1.19). Catalysed by threonine dehydratase: 124214077, 124214651, 124214676, 124214677, 124214678, 124214680, 124214684, 124214978, 124216672.
* 2-Oxoglutarate <=> L-Glutamate. L-Alanine + 2-Oxoglutarate <=> Pyruvate + L-Glutamate (R00258, EC 2.6.1.2). Catalysed by alanine transaminase: 124213886.
* (S)-1-Pyrroline-5-carboxylate => L-Proline. L-Proline + NAD+ <=> (S)-1-Pyrroline-5-carboxylate + NADH + H+ (R01248, EC 1.5.1.2). Catalysed by pyrroline-5-carboxylate reductase: 124219384, 124222324.
* L-Phenylalanine => L-Tyrosine. Tetrahydrobiopterin + L-Phenylalanine + Oxygen <=> Dihydrobiopterin + L-Tyrosine + H2O (R01795, EC 1.14.16.1). Catalysed by phenylalanine-4-hydroxylase: Hn (124211090).
* L-Leucine <=> 4-Methyl-2-oxopentanoate. L-Leucine + 2-Oxoglutarate <=> 4-Methyl-2-oxopentanoate + L-Glutamate (R01090, EC 2.6.1.42). Catalysed by branched-chain amino acid aminotransferase: Bcat.

[Other genes on the map]
* 124224641: uncharacterized protein isoform X1 [K00264; EC 1.4.1.14]

[Modules complete in this genome]
* Serine biosynthesis, glycerate-3P => serine (M00020)
* Cysteine biosynthesis, homocysteine + serine => cysteine (M00338)
* Citrate cycle, first carbon oxidation, oxaloacetate => 2-oxoglutarate (M00010)
* Glycolysis, core module involving three-carbon compounds (M00002)
* PRPP biosynthesis, ribose-5P => PRPP (M00005)
* Pentose phosphate pathway, non-oxidative phase, fructose-6P => ribose-5P (M00007)
* Proline biosynthesis, glutamate => proline (M00015)
